# Cardiolipin Biosynthesis CL(14:1(9Z)/14:1(9Z)/20:4(5Z,8Z,11Z,14Z)/20:4(8Z,11Z,14Z,17Z)) (SMP0097090, PW098113)

Organism: Drosophila melanogaster
Category: Metabolic

## Reactions
1. NADH + Dihydroxyacetone phosphate + Hydrogen Ion => NAD + Glycerol 3-phosphate; enzyme: Glycerol-3-phosphate dehydrogenase [NAD(+)], cytoplasmic (Gpdh)
2. Myristoleoyl-CoA + Glycerol 3-phosphate => Coenzyme A + LPA(14:1(9Z)/0:0); enzyme: BcDNA.GH07066 (mino)
3. Myristoleoyl-CoA + LPA(14:1(9Z)/0:0) => Coenzyme A + PA(14:1(9Z)/14:1(9Z)); enzyme: 1-acyl-sn-glycerol-3-phosphate acyltransferase (Agpat1)
4. Transport: PA(14:1(9Z)/14:1(9Z)) [Mitochondrial Outer Membrane] => PA(14:1(9Z)/14:1(9Z)) [Mitochondrial Inner Membrane]
5. Cytidine triphosphate + PA(14:1(9Z)/14:1(9Z)) => CDP-DG(14:1(9Z)/14:1(9Z)) + Pyrophosphate; enzyme: Phosphatidate cytidylyltransferase (CdsA-RA); EC 2.7.7.41
6. CDP-DG(14:1(9Z)/14:1(9Z)) + Glycerol 3-phosphate => Cytidine monophosphate + PGP(14:1(9Z)/14:1(9Z)); enzyme: CDP-diacylglycerol--glycerol-3-phosphate 3-phosphatidyltransferase (PL D); EC 2.7.8.5
7. Water + PGP(14:1(9Z)/14:1(9Z)) => PG(14:1(9Z)/14:1(9Z)) + Phosphate; enzyme: Phosphatidylglycerophosphatase and protein-tyrosine phosphatase 1 (PTPMT1)
8. PG(14:1(9Z)/14:1(9Z)) + CDP-DG(20:4(5Z,8Z,11Z,14Z)/20:4(8Z,11Z,14Z,17Z)) => Cytidine monophosphate + CL(14:1(9Z)/14:1(9Z)/20:4(5Z,8Z,11Z,14Z)/20:4(8Z,11Z,14Z,17Z)); enzyme: Probable cardiolipin synthase (CMP-forming) (CLS)

## Linked pathways
Glycolysis via Dihydroxyacetone phosphate

## Proteins
Phosphatidate cytidylyltransferase (CdsA-RA, B6IDT4); BcDNA.GH07066 (mino, Q9Y137); 1-acyl-sn-glycerol-3-phosphate acyltransferase (Agpat1, Q9VYJ4); Glycerol-3-phosphate dehydrogenase [NAD(+)], cytoplasmic (Gpdh, Q9VML0); CDP-diacylglycerol--glycerol-3-phosphate 3-phosphatidyltransferase (PL D, Q9VE36); Phosphatidylglycerophosphatase and protein-tyrosine phosphatase 1 (PTPMT1, Q9VCI6); Probable cardiolipin synthase (CMP-forming) (CLS, Q9VBN4)

## Metabolites
CDP-DG(14:1(9Z)/14:1(9Z)); CDP-DG(20:4(5Z,8Z,11Z,14Z)/20:4(8Z,11Z,14Z,17Z)); CL(14:1(9Z)/14:1(9Z)/20:4(5Z,8Z,11Z,14Z)/20:4(8Z,11Z,14Z,17Z)); Coenzyme A; Cytidine monophosphate; Cytidine triphosphate; Dihydroxyacetone phosphate; Glycerol 3-phosphate; Hydrogen Ion; LPA(14:1(9Z)/0:0); Myristoleoyl-CoA; NAD; NADH; PA(14:1(9Z)/14:1(9Z)); PG(14:1(9Z)/14:1(9Z)); PGP(14:1(9Z)/14:1(9Z)); Phosphate; Pyrophosphate; Water

## Summary
Cardiolipin (CL) is an important component of the inner mitochondrial membrane where it constitutes about 20% of the total lipid composition. It is essential for the optimal function of numerous enzymes that are involved in mitochondrial energy metabolism (Wikipedia). Cardiolipin biosynthesis occurs mainly in the mitochondria, but there also exists an alternative synthesis route for CDP-diacylglycerol that takes place in the endoplasmic reticulum. This second route may supplement this pathway. All membrane-localized enzymes are coloured dark green in the image. First, dihydroxyacetone phosphate (or glycerone phosphate) from glycolysis is used by the cytosolic enzyme glycerol-3-phosphate dehydrogenase [NAD(+)] to synthesize sn-glycerol 3-phosphate. Second, the mitochondrial outer membrane enzyme glycerol-3-phosphate acyltransferase esterifies an acyl-group to the sn-1 position of sn-glycerol 3-phosphate to form 1-acyl-sn-glycerol 3-phosphate (lysophosphatidic acid or LPA). Third, the enzyme 1-acyl-sn-glycerol-3-phosphate acyltransferase converts LPA into phosphatidic acid (PA or 1,2-diacyl-sn-glycerol 3-phosphate) by esterifying an acyl-group to the sn-2 position of the glycerol backbone. PA is then transferred to the inner mitochondrial membrane to continue cardiolipin synthesis. Fourth, magnesium-dependent phosphatidate cytidylyltransferase catalyzes the conversion of PA into CDP-diacylglycerol. Fifth, CDP-diacylglycerol--glycerol-3-phosphate 3-phosphatidyltransferase synthesizes phosphatidylglycerophosphate (PGP). Sixth, phosphatidylglycerophosphatase and protein-tyrosine phosphatase dephosphorylates PGP to form phosphatidylglycerol (PG). Last, cardiolipin synthase catalyzes the synthesis of cardiolipin by transferring a phosphatidyl group from a second CDP-diacylglycerol to PG. It requires a divalent metal cation cofactor.